Nucleotide Metabolism in Cryptobacterium curtum DSM 15641
Subsystem of EMBL GEMs Cryptobacterium curtum DSM 15641, a genome-scale metabolic model of Cryptobacterium curtum DSM 15641. It holds 3 reactions and 3 genes.
The model file names no subsystems; reactions are grouped by the subsystem or pathway that their identifiers have in BiGG, VMH, KEGG or MetaCyc, so a group may be only a fragment of its pathway.

1. Adenylate kinase (Inorganic triphosphate), EC 2.7.4.3
   AMP + Inorganic triphosphate ⇌ ADP + Diphosphate  (cytosol)
   Genes: WP_012803355.1

2. CTP synthase  NH3, EC 6.3.4.2
   ATP + Ammonium + UTP → ADP + CTP + 2 H+ + Phosphate  (cytosol)
   Genes: WP_012803342.1

3. 5-Methylcytosine aminohydrolase, EC 3.5.4.1
   H+ + H2O + 5-Methylcytosine ⇌ Ammonium + Thymine  (cytosol)
   Genes: WP_015778819.1